Histidine metabolism in Lacticaseibacillus paracasei subsp. paracasei Lpp126
Subsystem of Lactobacillus paracasei subsp. paracasei Lpp126 (Tjmoutinho/Lactobacillus), a genome-scale metabolic model of Lacticaseibacillus paracasei subsp. paracasei Lpp126. It holds 12 reactions and 12 genes.
The model file names no subsystems; reactions are grouped by the subsystem or pathway that their identifiers have in BiGG, VMH, KEGG or MetaCyc, so a group may be only a fragment of its pathway.

- 2-Oxoglutarate + L-histidinol-phosphate <=> L-Glutamate + imidazole acetol-phosphate in the cytosol. 5-Amino-2-oxopentanoate:2-oxoglutarate aminotransferase (EC 2.6.1.9), encoded by 1256206_._3_._peg_._1178.
- H2O + N-Formyl-L-glutamate <=> L-Glutamate + Formate in the cytosol. N-Formyl-L-glutamate amidohydrolase (EC 3.5.1.68), encoded by 1256206_._3_._peg_._1861.
- L-Glutamate + Formamide => H2O + N-Formimino-L-glutamate in the cytosol. N-Formimino-L-glutamate formiminohydrolase (EC 3.5.3.8), encoded by 1256206_._3_._peg_._1310.
- L-Glutamate + 5-Formiminotetrahydrofolate <=> Tetrahydrofolate + N-Formimino-L-glutamate in the cytosol. 5-Formiminotetrahydrofolate:L-glutamate N-formiminotransferase (EC 2.1.2.5), encoded by 1256206_._3_._peg_._1973.
- H2O + N-Formyl-L-aspartate <=> L-Aspartate + Formate in the cytosol. N-Formyl-L-aspartate amidohydrolase (EC 3.5.1.15, 3.5.1.8), encoded by 1256206_._3_._peg_._808.
- ATP + PRPP => PPi + H+ + Phosphoribosyl-ATP in the cytosol. 1-(5-phospho-D-ribosyl)-ATP:diphosphate phospho-alpha-D-ribosyl-transferase (EC 2.4.2.17), encoded by 1256206_._3_._peg_._2592.
- H2O + Phosphoribosyl-ATP => PPi + 2 H+ + Phosphoribosyl-AMP in the cytosol. Phosphoribosyl-ATP pyrophosphohydrolase (EC 3.6.1.31), encoded by (1256206_._3_._peg_._1176 or 1256206_._3_._peg_._1177) and 1256206_._3_._peg_._1175.
- H2O + Phosphoribosyl-AMP <=> phosphoribosylformiminoaicar-phosphate in the cytosol. 1-(5-phospho-D-ribosyl)-AMP 1,6-hydrolase (EC 3.5.4.19), encoded by (1256206_._3_._peg_._1176 or 1256206_._3_._peg_._1177) and 1256206_._3_._peg_._1175.
- H+ + phosphoribosylformiminoaicar-phosphate <=> phosphoribulosylformimino-AICAR-phosphate in the cytosol. N-(5'-Phospho-D-ribosylformimino)-5-amino-1- (5''-phospho-D-ribosyl)-4-imidazolecarboxamide ketol-isomerase (EC 5.3.1.16), encoded by 1256206_._3_._peg_._2106.
- NAD + L-Histidinol <=> NADH + H+ + L-Histidinal in the cytosol. L-Histidinol:NAD+ oxidoreductase (EC 1.1.1.23), encoded by 1256206_._3_._peg_._2590 or 1256206_._3_._peg_._2590.
- H2O + NAD + L-Histidinal => NADH + 2 H+ + L-Histidine in the cytosol. L-Histidinal:NAD+ oxidoreductase (EC 1.1.1.23), encoded by 1256206_._3_._peg_._2590 or 1256206_._3_._peg_._2590.
- H2O + Anserine <=> beta-Alanine + 1-Methylhistidine in the cytosol. beta-Alanyl-N(pai)-methyl-L-histidine hydrolase (EC 3.4.13.20, 3.4.13.5), encoded by 1256206_._3_._peg_._2712.

Genes: 1256206_._3_._peg_._1178, 1256206_._3_._peg_._2592, 1256206_._3_._peg_._2590, 1256206_._3_._peg_._1861, 1256206_._3_._peg_._1176, 1256206_._3_._peg_._1177, 1256206_._3_._peg_._1175, 1256206_._3_._peg_._2712, 1256206_._3_._peg_._2106, 1256206_._3_._peg_._808, 1256206_._3_._peg_._1310, 1256206_._3_._peg_._1973